Pathway: beta-Lactam resistance - Staphylococcus epidermidis ATCC 12228
KEGG pathway sep01501
Organism: Staphylococcus epidermidis ATCC 12228 (Prokaryotes > Bacteria > Bacilli > Staphylococcus)
Derived from the reference map by orthology, which does not show that the pathway is active here.
Class: Human Diseases > Drug resistance: antimicrobial

The beta-lactam antibiotics are the most widely used group of antibiotics, which exert their effect by interfering with the structural crosslinking of peptidoglycans in bacterial cell walls. Over the past decades, a rapid increase in the number of beta-lactam-resistant clinical isolates is observed. Bacterial resistance to beta-lactam antibiotics can be achieved by any of the following strategies: producing inactivating enzymes called beta-lactamases, altering the beta-lactam targets of penicillin-binding proteins (PBPs), reducing transport of beta-lactams into the periplasmic space via changes in porins, and using the mechanisms for exclusion of beta-lactams by way of efflux pumps. Resistance may result from intrinsic properties of organisms, through gene mutations, and through plasmid- and transposon-specified genes.

Interactions and regulation (reference wiring, genes placed by orthology):
* Key: -> activation, -| inhibition, => induced expression, =| repressed expression, --- binding, -+- dissociation, ..> indirect effect, -/- lost interaction, ... state change.
* SE_1608 [blaZ] -| beta-Lactam antibiotics
* beta-Lactam antibiotics -| SE_0856 [pbpA]; SE_1138 [mrcA]; SE_1238 [pbp3]; SE_0418 [abcA]
* beta-Lactam antibiotics -> SE_0684 [oppA] group (SE_0684 [oppA], SE_0680 [oppB], SE_0681 [oppC], SE_0682 [oppD], SE_0683 [oppF]) (indirect effect)
* beta-Lactam antibiotics -> SE_p507 [blaR1]/SE_1607 [blaR1]
* SE_p507 [blaR1]/SE_1607 [blaR1] -| SE_p508 [blaI]/SE_1606 [blaI]
* SE_p508 [blaI]/SE_1606 [blaI] =| SE_1608 [blaZ]

Genes:
* SE_0684: peptide binding protein OppA [K15580]
* SE_0680: oligopeptide transport system permease protein [K15581]
* SE_0681: oligopeptide transport system permease protein OppC [K15582]
* SE_0682: oligopeptide transport ATP-binding protein subunit [K15583]
* SE_0683: oppF protein [K10823]
* SE_p507: bla regulator protein blaR1 [K02172]
* SE_1607: bla regulator protein blaR1 [K02172]
* SE_p508: penicillinase repressor [K02171]
* SE_1606: penicillinase repressor [K02171]
* SE_1608: beta-lactamase [K18766; EC 3.5.2.6]
* SE_0418: ATP-binding cassette transporter A [K18104; EC 7.6.2.2]
* SE_0856: penicillin-binding protein 1 [K12552; EC 3.4.-.-]
* SE_1238: penicillin-binding protein 3 [K12553; EC 3.4.-.-]
* SE_1138: penicillin-binding protein [K05366; EC 2.4.99.28, 3.4.16.4]

Modules complete in this genome:
* beta-Lactam resistance, Bla system (M00627)
